One subsystem of iIS312_Trypomastigote (SBRG/bigg_models_data), a genome-scale metabolic model of an organism or community that the file does not name: 14 reactions.

1. CMP transport, diffusion, nucleus
   CMP [cytosol] ⇌ CMP [nucleus]

2. udp transport
   UDP [cytosol] ⇌ UDP [nucleus]

3. DTDP nuclear transport
   dTDP [cytosol] ⇌ dTDP [nucleus]

4. DTTP nuclear transport
   dTTP [cytosol] ⇌ dTTP [nucleus]

5. TRPDRD nuclear transport
   Reduced tryparedoxin [cytosol] ⇌ Reduced tryparedoxin [nucleus]

6. TRPDOX nuclear transport
   Oxidized tryparedoxin [cytosol] ⇌ Oxidized tryparedoxin [nucleus]

7. dUMP nuclear transport
   dUMP [cytosol] ⇌ dUMP [nucleus]

8. dIDP nuclear transport
   dIDP [cytosol] ⇌ dIDP [nucleus]

9. DITP nuclear transport
   dITP [cytosol] ⇌ dITP [nucleus]

10. GTP nuclear transport
   GTP [cytosol] ⇌ GTP [nucleus]

11. DGTP nuclear transport
   dGTP [cytosol] ⇌ dGTP [nucleus]

12. DCTP nuclear transport
   dCTP [cytosol] ⇌ dCTP [nucleus]

13. IDP nuclear transport
   IDP [cytosol] ⇌ IDP [nucleus]

14. ITP nuclear transport
   ITP [cytosol] ⇌ ITP [nucleus]

Subsystem: *Transport, Nuclear